One subsystem of AGORA2 Escherichia coli P0301867 4, a genome-scale metabolic model of Escherichia coli P0301867 4, version 2.01: 3 reactions and 7 genes.

1. Superoxide Dismutase, EC 1.15.1.1
   2 H+ + 2 superoxide => Hydrogen peroxide + O2  (cytosol)
   Genes: ECP03018674_RS23320 or ECP03018674_RS11035 or ECP03018674_RS10985
   KEGG R00275; MetaNetX MNXR104498

2. hydrogen peroxide reductase (thioredoxin), EC 1.11.1.7
   Hydrogen peroxide + Reduced thioredoxin => 2 H2O + Oxidized thioredoxin  (cytosol)
   Genes: ECP03018674_RS22670 or ECP03018674_RS25520
   MetaNetX MNXR84323

3. Hydrogen-Peroxide:Hydrogen-Peroxide Oxidoreductase Ec:1.11.1.6
   2 Hydrogen peroxide => 2 H2O + O2  (cytosol)
   Genes: ECP03018674_RS23735 or ECP03018674_RS11430
   MetaNetX MNXR1045

Subsystem: ROS detoxification